GCF_019131515.1 (pascalaldo/bigg_models_data): Murein Recycling
Organism: an organism or community that the file does not name
16 reactions and 11 genes.
The model file names no subsystems; reactions are grouped by the subsystem or pathway that their identifiers have in BiGG, VMH, KEGG or MetaCyc, so a group may be only a fragment of its pathway.

1. N-acetylglucosamine kinase (ACGAMK), EC 2.7.1.59
   N-Acetyl-D-glucosamine + ATP -> N-Acetyl-D-glucosamine 6-phosphate + ADP + H+  (cytosol)
   Genes: CLOINNGCF_019131515_23525

2. D-alanine-D-alanine dipeptidase (ALAALAD), EC 3.4.13.22
   D-Alanyl-D-alanine + H2O -> 2 D-Alanine  (cytosol)
   Genes: CLOINNGCF_019131515_00620

3. L-alanyl-gamma-L-glutamate peptidase (LALGP), EC 3.4.13.18
   L-alanine-L-glutamate + H2O -> L-Alanine + L-Glutamate  (cytosol)
   Genes: CLOINNGCF_019131515_00635

4. Murein D,D-endopeptidase (murein5px4p) (periplasm) (MDDEP3pp)
   H2O + Two disacharide linked murein units, pentapeptide crosslinked tetrapeptide (A2pm->D-ala) (middle of chain) -> Two linked disacharide pentapeptide and tetrapeptide murein units (uncrosslinked, middle of chain)  (periplasm)
   Genes: CLOINNGCF_019131515_09145 or CLOINNGCF_019131515_12125

5. Murein D,D-endopeptidase (murein4px4px4p) (periplasm) (MDDEP4pp)
   H2O + Three disacharide linked murein units (tetrapeptide crosslinked tetrapeptide (A2pm->D-ala) & tetrapeptide corsslinked tetrapeptide (A2pm->D-ala)) (middle of chain) -> Three disacharide linked murein units (tetrapeptide crosslinked tetrapeptide (A2pm->D-ala), one uncrosslinked tetrapaptide) (middle of chain)  (periplasm)
   Genes: CLOINNGCF_019131515_09145 or CLOINNGCF_019131515_12125

6. Murein lytic transglycosylase (murein4px4p4p) (periplasm) (MLTGY4pp)
   Three disacharide linked murein units (tetrapeptide crosslinked tetrapeptide (A2pm->D-ala), one uncrosslinked tetrapaptide) (middle of chain) -> N-Acetyl-D-glucosamine(anhydrous)N-Acetylmuramyl-tetrapeptide + Two disacharide linked murein units, tetrapeptide corsslinked tetrapeptide (A2pm->D-ala) (middle of chain)  (periplasm)

7. N-Acetyl-D-glucosamine(anhydrous)N-Acetylmuramyl-tetrapeptide amidase (periplasm) (AGM4PApp)
   N-Acetyl-D-glucosamine(anhydrous)N-Acetylmuramyl-tetrapeptide + H2O -> L-alanine-D-glutamate-meso-2,6-diaminoheptanedioate-D-alanine + N-Acetyl-D-glucosamine(anhydrous)N-Acetylmuramic acid  (periplasm)
   Genes: CLOINNGCF_019131515_00050

8. Tetrapeptide (LalaDgluMdapDala) transport via ABC system (periplasm) (4PEPTabcpp)
   L-alanine-D-glutamate-meso-2,6-diaminoheptanedioate-D-alanine [periplasm] + ATP [cytosol] + H2O [cytosol] -> L-alanine-D-glutamate-meso-2,6-diaminoheptanedioate-D-alanine [cytosol] + ADP [cytosol] + H+ [cytosol] + Phosphate [cytosol]
   Genes: CLOINNGCF_019131515_16130 or (CLOINNGCF_019131515_15685 and CLOINNGCF_019131515_15695 and CLOINNGCF_019131515_15700) or (CLOINNGCF_019131515_15025 and CLOINNGCF_019131515_15685 and CLOINNGCF_019131515_15695 and CLOINNGCF_019131515_15700)

9. Tetrapeptide L,D-carboxypeptidase (4PCP)
   L-alanine-D-glutamate-meso-2,6-diaminoheptanedioate-D-alanine + H2O -> L-alanine-D-glutamate-meso-2,6-diaminoheptanedioate + D-Alanine  (cytosol)

10. UDP-N-acetylmuramate:L-alanyl-gamma-D-glutamyl-meso-diaminopimelate ligase (UM3PL)
   L-alanine-D-glutamate-meso-2,6-diaminoheptanedioate + ATP + UDP-N-acetylmuramate -> ADP + H+ + Phosphate + UDP-N-acetylmuramoyl-L-alanyl-D-gamma-glutamyl-meso-2,6-diaminopimelate  (cytosol)

11. Murein D,D-endopeptidase (murein4px4p) (periplasm) (MDDEP1pp)
   H2O + Two disacharide linked murein units, tetrapeptide corsslinked tetrapeptide (A2pm->D-ala) (middle of chain) -> Two linked disacharide tetrapeptide murein units (uncrosslinked, middle of chain)  (periplasm)
   Genes: CLOINNGCF_019131515_09145 or CLOINNGCF_019131515_12125

12. Murein lytic transglycosylase (murein4p4p) (periplasm) (MLTGY1pp)
   Two linked disacharide tetrapeptide murein units (uncrosslinked, middle of chain) -> 2 N-Acetyl-D-glucosamine(anhydrous)N-Acetylmuramyl-tetrapeptide  (periplasm)

13. Murein L,D-endopeptidase (murein5px3p) (periplasm) (MLDEP2pp)
   H2O + Two disacharide linked murein units, pentapeptide corsslinked tripeptide (A2pm->A2pm) (middle of chain) -> Two linked disacharide pentapeptide and tripeptide murein units (uncrosslinked, middle of chain)  (periplasm)
   Genes: CLOINNGCF_019131515_12125

14. Murein lytic transglycosylase (murein4p3p) (periplasm) (MLTGY2pp)
   Two linked disacharide tetrapeptide and tripeptide murein units (uncrosslinked, middle of chain) -> N-Acetyl-D-glucosamine(anhydrous)N-Acetylmuramyl-tripeptide + N-Acetyl-D-glucosamine(anhydrous)N-Acetylmuramyl-tetrapeptide  (periplasm)

15. N-Acetyl-D-glucosamine(anhydrous)N-Acetylmuramyl-tripeptide amidase (periplasm) (AGM3PApp)
   N-Acetyl-D-glucosamine(anhydrous)N-Acetylmuramyl-tripeptide + H2O -> L-alanine-D-glutamate-meso-2,6-diaminoheptanedioate + N-Acetyl-D-glucosamine(anhydrous)N-Acetylmuramic acid  (periplasm)
   Genes: CLOINNGCF_019131515_00050

16. Tripeptide (LalaDgluMdap) transport via ABC system (periplasm) (3PEPTabcpp)
   L-alanine-D-glutamate-meso-2,6-diaminoheptanedioate [periplasm] + ATP [cytosol] + H2O [cytosol] -> L-alanine-D-glutamate-meso-2,6-diaminoheptanedioate [cytosol] + ADP [cytosol] + H+ [cytosol] + Phosphate [cytosol]
   Genes: CLOINNGCF_019131515_16130 or (CLOINNGCF_019131515_15685 and CLOINNGCF_019131515_15695 and CLOINNGCF_019131515_15700) or (CLOINNGCF_019131515_15025 and CLOINNGCF_019131515_15685 and CLOINNGCF_019131515_15695 and CLOINNGCF_019131515_15700)